One subsystem of Path2Models BMID000000140748, a genome-scale metabolic model of Burkholderia pseudomallei MSHR346: 28 reactions and 41 genes.
The model assigns no subsystems; reactions are grouped by the KEGG pathway of their KEGG reaction, so a group may be only a fragment of its pathway. Arrows are two-way because the pipeline did not curate directions.

- H(+) + CMP + 3-sn-phosphatidyl-L-serine <-> a CDP-diacylglycerol + L-serine in the intracellular. CDP-diacylglycerol:L-serine 3-phosphatidyltransferase (EC 2.7.8.8), encoded by GBP346_A1301 or MetaCyc_GHVQ_1298_MONOMER. KEGG R01800.
- H(+) + diphosphate(3-) + a CDP-diacylglycerol <-> H(+) + a 1,2-diacylglycerol-3-phosphate + CTP(3-) in the intracellular. CTP:phosphatidate cytidyltransferase (EC 2.7.7.41), encoded by GBP346_A2557 or MetaCyc_GHVQ_2549_MONOMER. KEGG R01799.
- a 1,2-diacylglycerol-3-phosphate + CoA <-> 1-acyl-sn-glycerol 3-phosphate + acyl-CoA in the intracellular. acyl-CoA:1-acyl-sn-glycerol-3-phosphate 2-O-acyltransferase (EC 2.3.1.51), encoded by GBP346_A0627 or GBP346_A3287 or MetaCyc_GHVQ_3279_MONOMER. KEGG R02241.
- CoA + 1-acyl-sn-glycerol 3-phosphate <-> acyl-CoA + sn-glycerol 3-phosphate(2-) in the intracellular. acyl-CoA:sn-glycerol-3-phosphate 1-O-acyltransferase (EC 2.3.1.15), encoded by GBP346_A0841 or GBP346_A2974 or MetaCyc_GHVQ_840_MONOMER or MetaCyc_GHVQ_2967_MONOMER. KEGG R00851.
- H2O + sn-glycerol 3-phosphate(2-) <-> H(+) + 1,2-diacyl-sn-glycerol + sn-glycerol 3-phosphate(2-) in the intracellular. Phosphatidylglycerol cholinephosphohydrolase (EC 3.1.4.3), encoded by GBP346_A0278 or GBP346_A1832 or GBP346_A2924. KEGG R02027.
- H(+) + a 1,2-diacylglycerol-3-phosphate + ADP <-> ATP + 1,2-diacyl-sn-glycerol in the intracellular. ATP:1,2-diacylglycerol 3-phosphotransferase (EC 2.7.1.107), encoded by GBP346_A1289. KEGG R02240.
- H(+) + choline phosphate + 1,2-diacyl-sn-glycerol <-> a 1,2-diacyl-sn-glycero-3-phosphocholine + H2O in the intracellular. Phosphatidylcholine cholinephosphohydrolase (EC 3.1.4.3), encoded by GBP346_A0278 or GBP346_A1832 or GBP346_A2924 or MetaCyc_GHVQ_279_MONOMER or MetaCyc_GHVQ_2917_MONOMER. KEGG R01312.
- H(+) + fatty acid anion + 1-acylglycerophosphocholine <-> H(+) + a 1,2-diacyl-sn-glycero-3-phosphocholine + H2O in the intracellular. Phosphatidylcholine 2-acylhydrolase (EC 3.1.1.4), encoded by MetaCyc_GHVQ_349_MONOMER or MetaCyc_GHVQ_2602_MONOMER. KEGG R01313, R01315.
- H(+) + 2-acylglycerophosphocholine + fatty acid anion <-> H(+) + a 1,2-diacyl-sn-glycero-3-phosphocholine + H2O in the intracellular. Phosphatidylcholine 1-acylhydrolase (EC 3.1.1.32), no gene assigned. KEGG R01314, R01316.
- H(+) + a 1,2-diacylglycerol-3-phosphate + choline <-> a 1,2-diacyl-sn-glycero-3-phosphocholine + H2O in the intracellular. Phosphatidylcholine phosphatidohydrolase (EC 3.1.4.4), encoded by MetaCyc_GHVQ_2440_MONOMER. KEGG R01310.
- H(+) + a 1,2-diacyl-sn-glycero-3-phosphocholine + S-adenosyl-L-homocysteine <-> S-adenosyl-L-methionine + phosphatidyl-N,N-dimethylethanolamine in the intracellular. S-Adenosyl-L-methionine:phosphatidyl-N-dimethylethanolamine N-methyltransferase (EC 2.1.1.16, 2.1.1.71), encoded by MetaCyc_GHVQ_3087_MONOMER. KEGG R01320.
- H(+) + S-adenosyl-L-homocysteine + phosphatidyl-N,N-dimethylethanolamine <-> S-adenosyl-L-methionine + phosphatidyl-N-methylethanolamine in the intracellular. S-Adenosyl-L-methionine:phosphatidyl-N-methylethanolamine N-methyltransferase (EC 2.1.1.16, 2.1.1.71), encoded by MetaCyc_GHVQ_3087_MONOMER. KEGG R03424.
- H(+) + S-adenosyl-L-homocysteine + phosphatidyl-N-methylethanolamine <-> S-adenosyl-L-methionine + sn-glycero-3-phosphoethanolamine zwitterion in the intracellular. S-Adenosyl-L-methionine:phosphatidylethanolamine N-methyltransferase (EC 2.1.1.17), encoded by MetaCyc_GHVQ_3087_MONOMER. KEGG R02056.
- H2O + sn-glycero-3-phosphoethanolamine zwitterion <-> H(+) + ethanolamine + sn-glycerol 3-phosphate(2-) in the intracellular. sn-Glycero-3-phosphoethanolamine glycerophosphohydrolase (EC 3.1.4.2, 3.1.4.46), encoded by GBP346_A3319 or GBP346_A3753 or GBP346_A3878. KEGG R01470.
- NH4(+) + acetaldehyde <-> ethanolamine in the intracellular. ethanolamine ammonia-lyase (acetaldehyde-forming) (EC 4.3.1.7), encoded by GBP346_A4110 or GBP346_A4111 or MetaCyc_GHVQ_4100_MONOMER or MetaCyc_GHVQ_4101_MONOMER. KEGG R00749.
- ethanolamine + 3-sn-phosphatidyl-L-serine <-> sn-glycero-3-phosphoethanolamine zwitterion + L-serine in the intracellular. L-1-phosphatidylethanolamine:L-serine phosphatidyltransferase (EC 2.7.8.29), encoded by GBP346_A1300. KEGG R07376.
- H2O + sn-glycero-3-phosphoethanolamine zwitterion <-> phosphoethanolamine + 1,2-diacyl-sn-glycerol in the intracellular. Phosphatidylethanolamine ethanolaminephosphohydrolase (EC 3.1.4.3), encoded by GBP346_A0278 or GBP346_A1832 or GBP346_A2924. KEGG R02052.
- 1,2-diacyl-sn-glycerol + phosphate <-> a 1,2-diacylglycerol-3-phosphate + H2O in the intracellular. 1,2-diacyl-sn-glycerol 3-phosphate phosphohydrolase (EC 3.1.3.4, 3.1.3.81), encoded by GBP346_A1289. KEGG R02239.
- H(+) + a 1,2-diacylglycerol-3-phosphate + CDP <-> 1,2-diacyl-sn-glycerol + CTP(3-) in the intracellular. CTP:1,2-diacyl-sn-glycerol 3-phosphotransferase (EC 2.7.1.174), encoded by GBP346_A1289. KEGG R09944.
- H(+) + 3-sn-phosphatidyl-L-serine <-> CO(2) + sn-glycero-3-phosphoethanolamine zwitterion in the intracellular. Phsophatidyl-L-serine carboxy-lyase (EC 4.1.1.65), encoded by GBP346_A1300 or MetaCyc_GHVQ_1297_MONOMER. KEGG R02055.
- H(+) + NADH(2-) + glycerone phosphate <-> sn-glycerol 3-phosphate(2-) + NAD(+) in the intracellular. sn-Glycerol-3-phosphate:NAD+ 2-oxidoreductase (EC 1.1.1.261, 1.1.1.8, 1.1.1.94), encoded by GBP346_A0411. KEGG R00842.
- H(+) + NADPH + glycerone phosphate <-> NADP(+) + sn-glycerol 3-phosphate(2-) in the intracellular. sn-Glycerol-3-phosphate:NADP+ 2-oxidoreductase (EC 1.1.1.261, 1.1.1.94), encoded by GBP346_A0411 or MetaCyc_GHVQ_411_MONOMER. KEGG R00844.
- H(+) + sn-glycerol 3-phosphate(2-) + FAD <-> H(+) + FADH2 + glycerone phosphate in the intracellular. sn-Glycerol-3-phosphate:(acceptor) 2-oxidoreductase (EC 1.1.5.3, 1.1.99.5), encoded by GBP346_A0656. KEGG R00848.
- H2O + 3-(3-sn-phosphatidyl)-sn-glycerol 1-phosphate <-> sn-glycerol 3-phosphate(2-) + phosphate in the intracellular. Phosphatidylglycerophosphate phosphohydrolase (EC 3.1.3.27), encoded by GBP346_A3622 or MetaCyc_GHVQ_3614_MONOMER. KEGG R02029.
- H2O + L-alpha-glycerophosphocholine <-> H(+) + sn-glycerol 3-phosphate(2-) + choline in the intracellular. sn-Glycero-3-phosphocholine glycerophosphohydrolase (EC 3.1.4.2, 3.1.4.46), encoded by GBP346_A3319 or GBP346_A3753 or GBP346_A3878. KEGG R01030.
- H(+) + CMP + 3-(3-sn-phosphatidyl)-sn-glycerol 1-phosphate <-> a CDP-diacylglycerol + sn-glycerol 3-phosphate(2-) in the intracellular. CDP-diacylglycerol:sn-glycerol-3-phosphate 3-phosphatidyltransferase (EC 2.7.8.5), encoded by GBP346_A2948 or MetaCyc_GHVQ_2941_MONOMER. KEGG R01801.
- H(+) + CMP + a cardiolipin <-> a CDP-diacylglycerol + sn-glycerol 3-phosphate(2-) in the intracellular. CDP-diacylglycerol:phosphatidylglycerol 3-phosphatidyltransferase (EC 2.7.8.-, 2.7.8.5), encoded by GBP346_A0605 or GBP346_A2578 or MetaCyc_GHVQ_605_MONOMER or MetaCyc_GHVQ_2570_MONOMER. KEGG R02030.
- alditol + a cardiolipin <-> 2 sn-glycerol 3-phosphate(2-) in the intracellular. R07390 (EC 2.7.8.-), encoded by GBP346_A0605 or GBP346_A2578 or MetaCyc_GHVQ_605_MONOMER or MetaCyc_GHVQ_2570_MONOMER. KEGG R07390.

Genes: GBP346_A1301, MetaCyc_GHVQ_1298_MONOMER, GBP346_A0627, GBP346_A3287, MetaCyc_GHVQ_3279_MONOMER, GBP346_A0841, GBP346_A2974, MetaCyc_GHVQ_840_MONOMER, MetaCyc_GHVQ_2967_MONOMER, GBP346_A1289, GBP346_A0278, GBP346_A1832, GBP346_A2924, MetaCyc_GHVQ_279_MONOMER, MetaCyc_GHVQ_2917_MONOMER, GBP346_A3319, GBP346_A3753, GBP346_A3878, GBP346_A0411, MetaCyc_GHVQ_411_MONOMER, GBP346_A0656, GBP346_A4110, GBP346_A4111, MetaCyc_GHVQ_4100_MONOMER, MetaCyc_GHVQ_4101_MONOMER, GBP346_A3622, MetaCyc_GHVQ_3614_MONOMER, GBP346_A2557, MetaCyc_GHVQ_2549_MONOMER, GBP346_A1300, MetaCyc_GHVQ_1297_MONOMER, GBP346_A2948, MetaCyc_GHVQ_2941_MONOMER, GBP346_A0605, GBP346_A2578, MetaCyc_GHVQ_605_MONOMER, MetaCyc_GHVQ_2570_MONOMER, MetaCyc_GHVQ_349_MONOMER, MetaCyc_GHVQ_2602_MONOMER, MetaCyc_GHVQ_2440_MONOMER, MetaCyc_GHVQ_3087_MONOMER

Subsystem: Glycerophospholipid metabolism